Inositol phosphate metabolism in Chlamydomonas reinhardtii
Subsystem of Model Exported from COBRA Toolbox (arendma/COMMIT), a genome-scale metabolic model of Chlamydomonas reinhardtii. It holds 36 reactions and 26 genes.

reaction | equation | compartment | EC | gene rule | PMID
ATP:1D-myo-inositol-1,4,5-trisphosphate 6-phosphotransferase, nucleus | ATP + 1D-myo-Inositol 1,4,5-trisphosphate → ADP + H+ + 1D-myo-Inositol 1,4,5,6-tetrakisphosphate | nucleus | - | Cre12.g555450.t1.2 | -
ATP:1D-myo-Inositol 1,4,5,6-tetrakisphosphate phosphotransferase, nucleus | ATP + H+ + 1D-myo-Inositol 1,4,5,6-tetrakisphosphate → ADP + 1D-myo-Inositol 1,3,4,5,6-pentakisphosphate | nucleus | - | Cre12.g555450.t1.2 | -
D-myo-Inositol-3,4-bisphosphate 4-phosphohydrolase, nucleus | H2O + 1D-myo-Inositol 3,4-bisphosphate → 1D-myo-Inositol 3-phosphate + Phosphate | nucleus | 3.1.3.66 | Cre17.g742000.t1.2 | -
inositol-tetrakisphosphate 1-kinase | ATP + H+ + 1D-myo-Inositol 3,4,5,6-tetrakisphosphate → ADP + 1D-myo-Inositol 1,3,4,5,6-pentakisphosphate | cytosol | - | Cre01.g018400.t1.1 or Cre03.g182100.t1.1 | -
inositol-pentakisphosphate 2-kinase | ATP + H+ + 1D-myo-Inositol 1,3,4,5,6-pentakisphosphate → ADP + myo-Inositol hexakisphosphate | cytosol | - | Cre04.g229000.t1.1 | -
myo-inositol-hexakisphosphate 4-phosphohydrolase | H2O + myo-Inositol hexakisphosphate → 2 H+ + Inositol 1,2,3,5,6-pentakisphosphate + Phosphate | cytosol | 3.1.3.26, 3.1.3.62 | Cre13.g568600.t1.1 or Cre13.g568600.t2.1 or Cre13.g568600.t3.1 | -
D-myo-Inositol 1,3,4,5-tetrakisphosphate 5-phosphohydrolase, nucleus | H2O + 1D-myo-Inositol 1,3,4,5-tetrakisphosphate → 1D-myo-Inositol 1,3,4-trisphosphate + Phosphate | nucleus | - | Cre07.g352400.t1.2 or Cre13.g563550.t1.1 | -
1D-myo-Inositol 1-phosphate phosphohydrolase | H2O + 1D-myo-Inositol 1-phosphate → myo-Inositol + Phosphate | cytosol | 3.1.3.25 | Cre06.g278202.t1.1 or Cre02.g085900.t1.2 or Cre02.g109600.t1.2 or Cre17.g723550.t1.2 | -
myo-Inositol:oxygen oxidoreductase | myo-Inositol + O2 → D-Glucuronate + H+ + H2O | cytosol | - | Cre01.g025850.t1.2 | -
myo-inositol-3-phosphate synthase (g6p-A) | alpha-D-glucose 6 phosphate → 1D-myo-Inositol 3-phosphate | cytosol | - | Cre03.g180250.t1.2 | -
1D-myo-Inositol 3-phosphate phosphohydrolase | H2O + 1D-myo-Inositol 3-phosphate → myo-Inositol + Phosphate | cytosol | 3.1.3.25 | Cre06.g278202.t1.1 or Cre02.g085900.t1.2 or Cre02.g109600.t1.2 or Cre17.g723550.t1.2 | -
myo-inositol-3-phosphate synthase (g6p-B) | beta-D-glucose 6-phosphate → 1D-myo-Inositol 3-phosphate | cytosol | 5.5.1.4 | Cre03.g180250.t1.2 | -
D-myo-Inositol-1,4,5-trisphosphate 5-phosphohydrolase, nucleus | H2O + 1D-myo-Inositol 1,4,5-trisphosphate → 1D-myo-Inositol 1,4-bisphosphate + Phosphate | nucleus | - | Cre07.g352400.t1.2 or Cre13.g563550.t1.1 | -
methylmalonate-semialdehyde dehydrogenase (acylating) | CoA + Malonate semialdehyde + NAD+ → Acetyl-CoA + CO2 + NADH | mitochondria | - | Cre16.g675650.t1.2 | -
ATP:1-Phosphatidyl-1D-myo-inositol 4-phosphotransferase | ATP + 1-Phosphatidyl-D-myo-inositol (1-(11Z)-octadecenoyl,2-hexadecanoyl, 18:1(11Z)/16:0) → ADP + H+ + 1-Phosphatidyl-1D-myo-inositol-4-phosphate (1-(11Z)-octadecenoyl,2-hexadecanoyl, 18:1(11Z)/16:0) | cytosol | - | Cre05.g245550.t1.1 or Cre06.g304650.t1.1 | -
ATP:1-phosphatidyl-1D-myo-inositol-4-phosphate 5-phosphotransferase | ATP + 1-Phosphatidyl-1D-myo-inositol-4-phosphate (1-(11Z)-octadecenoyl,2-hexadecanoyl, 18:1(11Z)/16:0) → ADP + H+ + 1-Phosphatidyl-1D-myo-inositol-4,5-bisphosphate (1-(11Z)-octadecenoyl,2-hexadecanoyl, 18:1(11Z)/16:0) | cytosol | - | Cre12.g523050.t1.1 or Cre06.g249950.t1.1 or Cre09.g400478.t1.1 | -
Phosphatidyl-myo-inositol-4,5-bisphosphate 4-phosphohydrolase | H2O + 1-Phosphatidyl-1D-myo-inositol-4,5-bisphosphate (1-(11Z)-octadecenoyl,2-hexadecanoyl, 18:1(11Z)/16:0) → 1-Phosphatidyl-1D-myo-inositol-4-phosphate (1-(11Z)-octadecenoyl,2-hexadecanoyl, 18:1(11Z)/16:0) + Phosphate | cytosol | - | Cre12.g530050.t1.2 or Cre13.g563550.t1.1 | -
1-Phosphatidyl-1D-myo-inositol-4,5-bisphosphate inositoltrisphosphohydrolase | H2O + 1-Phosphatidyl-1D-myo-inositol-4,5-bisphosphate (1-(11Z)-octadecenoyl,2-hexadecanoyl, 18:1(11Z)/16:0) → 1,2-Diacyl-sn-glycerol (1-(11Z)-octadecenoyl,2-hexadecanoyl, 18:1(11Z)/16:0) + 2 H+ + 1D-myo-Inositol 1,4,5-trisphosphate | cytosol | - | Cre06.g270200.t1.1 | -
ATP:1D-myo-inositol-1,4,5-trisphosphate 6-phosphotransferase | ATP + 1D-myo-Inositol 1,4,5-trisphosphate → ADP + H+ + 1D-myo-Inositol 1,4,5,6-tetrakisphosphate | cytosol | - | Cre12.g555450.t1.2 | -
ATP:1D-myo-Inositol 1,4,5,6-tetrakisphosphate phosphotransferase | ATP + H+ + 1D-myo-Inositol 1,4,5,6-tetrakisphosphate → ADP + 1D-myo-Inositol 1,3,4,5,6-pentakisphosphate | cytosol | - | Cre12.g555450.t1.2 | -
D-myo-Inositol-1,4,5-trisphosphate 5-phosphohydrolase | H2O + 1D-myo-Inositol 1,4,5-trisphosphate → 1D-myo-Inositol 1,4-bisphosphate + Phosphate | cytosol | - | Cre07.g352400.t1.2 or Cre13.g563550.t1.1 | -
D-myo-Inositol-1,4-bisphosphate 1-phosphohydrolase | H2O + 1D-myo-Inositol 1,4-bisphosphate → 1D-myo-Inositol 4-phosphate + Phosphate | cytosol | - | Cre01.g030250.t1.2 | -
1D-myo-Inositol 4-phosphate phosphohydrolase | H2O + 1D-myo-Inositol 4-phosphate → myo-Inositol + Phosphate | cytosol | 3.1.3.25 | Cre06.g278202.t1.1 or Cre02.g085900.t1.2 or Cre02.g109600.t1.2 or Cre17.g723550.t1.2 | -
ATP:1-Phosphatidyl-1D-myo-inositol 4-phosphotransferase | ATP + 1-Phosphatidyl-D-myo-inositol (1-(9Z)-octadecenoyl,2-hexadecanoyl, 18:1(9Z)/16:0) → ADP + H+ + 1-Phosphatidyl-1D-myo-inositol-4-phosphate (1-(9Z)-octadecenoyl,2-hexadecanoyl, 18:1(9Z)/16:0) | cytosol | - | Cre05.g245550.t1.1 or Cre06.g304650.t1.1 | -
ATP:1-phosphatidyl-1D-myo-inositol-4-phosphate 5-phosphotransferase | ATP + 1-Phosphatidyl-1D-myo-inositol-4-phosphate (1-(9Z)-octadecenoyl,2-hexadecanoyl, 18:1(9Z)/16:0) → ADP + H+ + 1-Phosphatidyl-1D-myo-inositol-4,5-bis-phosphate (1-(9Z)-octadecenoyl,2-hexadecanoyl, 18:1(9Z)/16:0) | cytosol | - | Cre12.g523050.t1.1 or Cre06.g249950.t1.1 or Cre09.g400478.t1.1 | -
Phosphatidyl-myo-inositol-4,5-bisphosphate 4-phosphohydrolase | H2O + 1-Phosphatidyl-1D-myo-inositol-4,5-bis-phosphate (1-(9Z)-octadecenoyl,2-hexadecanoyl, 18:1(9Z)/16:0) → 1-Phosphatidyl-1D-myo-inositol-4-phosphate (1-(9Z)-octadecenoyl,2-hexadecanoyl, 18:1(9Z)/16:0) + Phosphate | cytosol | - | Cre12.g530050.t1.2 or Cre13.g563550.t1.1 | -
1-Phosphatidyl-1D-myo-inositol-4,5-bisphosphate inositoltrisphosphohydrolase | H2O + 1-Phosphatidyl-1D-myo-inositol-4,5-bis-phosphate (1-(9Z)-octadecenoyl,2-hexadecanoyl, 18:1(9Z)/16:0) → 1,2-Diacyl-sn-glycerol (1-(9Z)-octadecenoyl,2-hexadecanoyl, 18:1(9Z)/16:0) + 2 H+ + 1D-myo-Inositol 1,4,5-trisphosphate | cytosol | - | Cre06.g270200.t1.1 | -
ATP:1-phosphatidyl-1D-myo-inositol 3-phosphotransferase | ATP + 1-Phosphatidyl-D-myo-inositol (1-(9Z)-octadecenoyl,2-hexadecanoyl, 18:1(9Z)/16:0) → ADP + H+ + 1-Phosphatidyl-D-myo-inositol 3-phosphate (1-(9Z)-octadecenoyl,2-hexadecanoyl, 18:1(9Z)/16:0) | cytosol | - | Cre01.g035500.t1.2 | -
ATP:1-phosphatidyl-1D-myo-inositol 3-phosphotransferase | ATP + 1-Phosphatidyl-D-myo-inositol (1-(11Z)-octadecenoyl,2-hexadecanoyl, 18:1(11Z)/16:0) → ADP + H+ + 1-Phosphatidyl-D-myo-inositol 3-phosphate (1-(11Z)-octadecenoyl,2-hexadecanoyl, 18:1(11Z)/16:0) | cytosol | - | Cre01.g035500.t1.2 | -
ATP:1D-myo-inositol-1,3,4-trisphosphate 6-phosphotransferase | ATP + 1D-myo-Inositol 1,3,4-trisphosphate → ADP + H+ + 1D-myo-Inositol 1,3,4,6-tetrakisphosphate | cytosol | - | Cre01.g018400.t1.1 or Cre03.g182100.t1.1 | -
inositol-tetrakisphosphate 5-kinase | ATP + H+ + 1D-myo-Inositol 1,3,4,6-tetrakisphosphate → ADP + 1D-myo-Inositol 1,3,4,5,6-pentakisphosphate | cytosol | - | Cre12.g555450.t1.2 | -
D-myo-Inositol-3,4-bisphosphate 4-phosphohydrolase | H2O + 1D-myo-Inositol 3,4-bisphosphate → 1D-myo-Inositol 3-phosphate + Phosphate | cytosol | - | Cre17.g742000.t1.2 | -
D-myo-Inositol 1,3,4,5-tetrakisphosphate 5-phosphohydrolase | H2O + 1D-myo-Inositol 1,3,4,5-tetrakisphosphate → 1D-myo-Inositol 1,3,4-trisphosphate + Phosphate | cytosol | - | Cre07.g352400.t1.2 or Cre13.g563550.t1.1 | -
inositol-tetrakisphosphate 1-kinase | ATP + 1D-myo-Inositol 1,3,4-trisphosphate → ADP + H+ + 1D-myo-Inositol 1,3,4,5-tetrakisphosphate | cytosol | - | Cre01.g018400.t1.1 or Cre03.g182100.t1.1 | -
D-myo-Inositol 1,3,4,5-tetrakisphosphate 3-phosphohydrolase | H2O + 1D-myo-Inositol 1,3,4,5-tetrakisphosphate → 1D-myo-Inositol 1,4,5-trisphosphate + Phosphate | cytosol | - | Cre13.g568600.t1.1 or Cre13.g568600.t2.1 or Cre13.g568600.t3.1 | -
D-myo-Inositol 1,3,4-trisphosphate 1-phosphohydrolase | H2O + 1D-myo-Inositol 1,3,4-trisphosphate → 1D-myo-Inositol 3,4-bisphosphate + Phosphate | cytosol | - | Cre01.g030250.t1.2 | -